Tissue (WalhoutLab/eFPA): Valine, leucine and isoleucine degradation
Organism: an organism or community that the file does not name
44 reactions and 72 genes.

1. RM00833_I, EC 5.4.99.2
   (R)-Methylmalonyl-CoA <=> Succinyl-CoA  (mitochondrion)
   Genes: mmcm-1_I

2. RM00833_X, EC 5.4.99.2
   (R)-Methylmalonyl-CoA <=> Succinyl-CoA  (mitochondrion)
   Genes: mmcm-1_X

3. RM02765_I, EC 5.1.99.1
   (R)-Methylmalonyl-CoA <=> (S)-Methylmalonyl-CoA  (mitochondrion)
   Genes: mce-1_I

4. RM02765_X, EC 5.1.99.1
   (R)-Methylmalonyl-CoA <=> (S)-Methylmalonyl-CoA  (mitochondrion)
   Genes: mce-1_X

5. RM00927_I, EC 2.3.1.16
   CoA + 2-Methyl-3-acetoacetyl-CoA <=> Acetyl-CoA + Propanoyl-CoA  (mitochondrion)
   Genes: B0303.3_I or acaa-2_I

6. RM01859_I, EC 6.4.1.3
   ATP + Bicarbonate + Propanoyl-CoA => ADP + H+ + Phosphate + (S)-Methylmalonyl-CoA  (mitochondrion)
   Genes: pcca-1_I and pccb-1_I

7. RM00927_X, EC 2.3.1.16
   CoA + 2-Methyl-3-acetoacetyl-CoA <=> Acetyl-CoA + Propanoyl-CoA  (mitochondrion)
   Genes: B0303.3_X or acaa-2_X

8. RM01859_X, EC 6.4.1.3
   ATP + Bicarbonate + Propanoyl-CoA => ADP + H+ + Phosphate + (S)-Methylmalonyl-CoA  (mitochondrion)
   Genes: pcca-1_X and pccb-1_X

9. RM00935_I, EC 1.2.1.27
   CoA + NAD+ + 2-Methyl-3-oxopropanoate => NADH + CO2 + Propanoyl-CoA  (mitochondrion)
   Genes: alh-8_I

10. RM00935_X, EC 1.2.1.27
   CoA + NAD+ + 2-Methyl-3-oxopropanoate => NADH + CO2 + Propanoyl-CoA  (mitochondrion)
   Genes: alh-8_X

11. RM01090_I, EC 2.6.1.42
   2-Oxoglutarate + L-Leucine <=> L-Glutamate + 4-Methyl-2-oxopentanoate  (mitochondrion)
   Genes: bcat-1_I or Y44A6D.5_I

12. RMC0011_I, EC 1.2.4.4, 1.8.1.4, 2.3.1.168
   CoA + NAD+ + 4-Methyl-2-oxopentanoate => NADH + CO2 + Isovaleryl-CoA  (mitochondrion)
   Genes: ((bckd-1A_I or Y43F4A.4_I) and bckd-1B_I) and dld-1_I and dbt-1_I

13. RM04096_I, EC 1.3.8.4
   Electron transfer flavoprotein oxidized + Isovaleryl-CoA => Electron transfer flavoprotein reduced + 3-Methylbut-2-enoyl-CoA  (mitochondrion)
   Genes: ivd-1_I

14. RM04138_I, EC 6.4.1.4
   ATP + Bicarbonate + 3-Methylbut-2-enoyl-CoA => ADP + H+ + Phosphate + 3-Methylglutaconyl-CoA  (mitochondrion)
   Genes: mccc-1_I and F02A9.4_I

15. RM02085_I, EC 4.2.1.18
   H2O + 3-Methylglutaconyl-CoA <=> Hydroxymethylglutaryl-CoA  (mitochondrion)
   Genes: ech-5_I

16. RM02661_I, EC 1.3.99.12, 1.3.99.3
   Electron transfer flavoprotein oxidized + Isobutyryl-CoA <=> Electron transfer flavoprotein reduced + 2-Methylprop-2-enoyl-CoA  (mitochondrion)
   Genes: (acdh-1_I or acdh-2_I or acdh-3_I) or acdh-9_I

17. RM04224_I, EC 4.2.1.17
   H2O + 2-Methylprop-2-enoyl-CoA <=> (S)-3-Hydroxyisobutyryl-CoA  (mitochondrion)
   Genes: (ech-6_I or ech-7_I) or (ech-1.2_I or ech-1.1_I) or ech-3_I

18. RM05064_I, EC 3.1.2.4
   H2O + (S)-3-Hydroxyisobutyryl-CoA => H+ + CoA + 3-Hydroxy-2-methylpropanoate  (mitochondrion)
   Genes: hach-1_I

19. RM05066_I, EC 1.1.1.31, 1.1.1.35
   NAD+ + 3-Hydroxy-2-methylpropanoate <=> H+ + NADH + 2-Methyl-3-oxopropanoate  (mitochondrion)
   Genes: B0250.5_I or (B0272.3_I or F54C8.1_I or ech-8_I or ech-9_I or hacd-1_I)

20. RM04188_I, EC 2.6.1.22
   L-Glutamate + 2-Methyl-3-oxopropanoate <=> 2-Oxoglutarate + L-3-Amino-isobutanoate  (mitochondrion)
   Genes: gta-1_I

21. RM01214_I, EC 2.6.1.42
   2-Oxoglutarate + L-Valine <=> L-Glutamate + 3-Methyl-2-oxobutanoate  (mitochondrion)
   Genes: bcat-1_I or Y44A6D.5_I

22. RMC0012_I, EC 1.2.4.4, 1.8.1.4, 2.3.1.168
   CoA + NAD+ + 3-Methyl-2-oxobutanoate => NADH + CO2 + Isobutyryl-CoA  (mitochondrion)
   Genes: ((bckd-1A_I or Y43F4A.4_I) and bckd-1B_I) and dld-1_I and dbt-1_I

23. RM02199_I, EC 2.6.1.42
   2-Oxoglutarate + L-Isoleucine <=> L-Glutamate + (S)-3-Methyl-2-oxopentanoate  (mitochondrion)
   Genes: bcat-1_I or Y44A6D.5_I

24. RMC0013_I, EC 1.2.4.4, 1.8.1.4, 2.3.1.168
   CoA + NAD+ + (S)-3-Methyl-2-oxopentanoate => NADH + CO2 + 2-Methylbutanoyl-CoA  (mitochondrion)
   Genes: ((bckd-1A_I or Y43F4A.4_I) and bckd-1B_I) and dld-1_I and dbt-1_I

25. RM03172_I, EC 1.3.99.12, 1.3.8.1
   Electron transfer flavoprotein oxidized + 2-Methylbutanoyl-CoA <=> Electron transfer flavoprotein reduced + trans-2-Methylbut-2-enoyl-CoA  (mitochondrion)
   Genes: acdh-1_I or acdh-2_I or acdh-3_I

26. RM04204_I, EC 4.2.1.17
   H2O + trans-2-Methylbut-2-enoyl-CoA <=> (S)-3-Hydroxy-2-methylbutyryl-CoA  (mitochondrion)
   Genes: (ech-6_I or ech-7_I) or (ech-1.2_I or ech-1.1_I) or ech-3_I

27. RM04203_I, EC 1.1.1.178, 1.1.1.35
   NAD+ + (S)-3-Hydroxy-2-methylbutyryl-CoA <=> H+ + NADH + 2-Methyl-3-acetoacetyl-CoA  (mitochondrion)
   Genes: ard-1_I or (B0272.3_I or F54C8.1_I or ech-8_I or ech-9_I or hacd-1_I)

28. RM01090_X, EC 2.6.1.42
   2-Oxoglutarate + L-Leucine <=> L-Glutamate + 4-Methyl-2-oxopentanoate  (mitochondrion)
   Genes: bcat-1_X or Y44A6D.5_X

29. RMC0011_X, EC 1.2.4.4, 1.8.1.4, 2.3.1.168
   CoA + NAD+ + 4-Methyl-2-oxopentanoate => NADH + CO2 + Isovaleryl-CoA  (mitochondrion)
   Genes: ((bckd-1A_X or Y43F4A.4_X) and bckd-1B_X) and dld-1_X and dbt-1_X

30. RM04096_X, EC 1.3.8.4
   Electron transfer flavoprotein oxidized + Isovaleryl-CoA => Electron transfer flavoprotein reduced + 3-Methylbut-2-enoyl-CoA  (mitochondrion)
   Genes: ivd-1_X

31. RM04138_X, EC 6.4.1.4
   ATP + Bicarbonate + 3-Methylbut-2-enoyl-CoA => ADP + H+ + Phosphate + 3-Methylglutaconyl-CoA  (mitochondrion)
   Genes: mccc-1_X and F02A9.4_X

32. RM02085_X, EC 4.2.1.18
   H2O + 3-Methylglutaconyl-CoA <=> Hydroxymethylglutaryl-CoA  (mitochondrion)
   Genes: ech-5_X

33. RM02661_X, EC 1.3.99.12, 1.3.99.3
   Electron transfer flavoprotein oxidized + Isobutyryl-CoA <=> Electron transfer flavoprotein reduced + 2-Methylprop-2-enoyl-CoA  (mitochondrion)
   Genes: (acdh-1_X or acdh-2_X or acdh-3_X) or acdh-9_X

34. RM04224_X, EC 4.2.1.17
   H2O + 2-Methylprop-2-enoyl-CoA <=> (S)-3-Hydroxyisobutyryl-CoA  (mitochondrion)
   Genes: (ech-6_X or ech-7_X) or (ech-1.2_X or ech-1.1_X) or ech-3_X

35. RM05064_X, EC 3.1.2.4
   H2O + (S)-3-Hydroxyisobutyryl-CoA => H+ + CoA + 3-Hydroxy-2-methylpropanoate  (mitochondrion)
   Genes: hach-1_X

36. RM05066_X, EC 1.1.1.31, 1.1.1.35
   NAD+ + 3-Hydroxy-2-methylpropanoate <=> H+ + NADH + 2-Methyl-3-oxopropanoate  (mitochondrion)
   Genes: B0250.5_X or (B0272.3_X or F54C8.1_X or ech-8_X or ech-9_X or hacd-1_X)

37. RM04188_X, EC 2.6.1.22
   L-Glutamate + 2-Methyl-3-oxopropanoate <=> 2-Oxoglutarate + L-3-Amino-isobutanoate  (mitochondrion)
   Genes: gta-1_X

38. RM01214_X, EC 2.6.1.42
   2-Oxoglutarate + L-Valine <=> L-Glutamate + 3-Methyl-2-oxobutanoate  (mitochondrion)
   Genes: bcat-1_X or Y44A6D.5_X

39. RMC0012_X, EC 1.2.4.4, 1.8.1.4, 2.3.1.168
   CoA + NAD+ + 3-Methyl-2-oxobutanoate => NADH + CO2 + Isobutyryl-CoA  (mitochondrion)
   Genes: ((bckd-1A_X or Y43F4A.4_X) and bckd-1B_X) and dld-1_X and dbt-1_X

40. RM02199_X, EC 2.6.1.42
   2-Oxoglutarate + L-Isoleucine <=> L-Glutamate + (S)-3-Methyl-2-oxopentanoate  (mitochondrion)
   Genes: bcat-1_X or Y44A6D.5_X

41. RMC0013_X, EC 1.2.4.4, 1.8.1.4, 2.3.1.168
   CoA + NAD+ + (S)-3-Methyl-2-oxopentanoate => NADH + CO2 + 2-Methylbutanoyl-CoA  (mitochondrion)
   Genes: ((bckd-1A_X or Y43F4A.4_X) and bckd-1B_X) and dld-1_X and dbt-1_X

42. RM03172_X, EC 1.3.99.12, 1.3.8.1
   Electron transfer flavoprotein oxidized + 2-Methylbutanoyl-CoA <=> Electron transfer flavoprotein reduced + trans-2-Methylbut-2-enoyl-CoA  (mitochondrion)
   Genes: acdh-1_X or acdh-2_X or acdh-3_X

43. RM04204_X, EC 4.2.1.17
   H2O + trans-2-Methylbut-2-enoyl-CoA <=> (S)-3-Hydroxy-2-methylbutyryl-CoA  (mitochondrion)
   Genes: (ech-6_X or ech-7_X) or (ech-1.2_X or ech-1.1_X) or ech-3_X

44. RM04203_X, EC 1.1.1.178, 1.1.1.35
   NAD+ + (S)-3-Hydroxy-2-methylbutyryl-CoA <=> H+ + NADH + 2-Methyl-3-acetoacetyl-CoA  (mitochondrion)
   Genes: ard-1_X or (B0272.3_X or F54C8.1_X or ech-8_X or ech-9_X or hacd-1_X)

Genes: mmcm-1_I, mmcm-1_X, B0303.3_I, acaa-2_I, B0303.3_X, acaa-2_X, alh-8_I, alh-8_X, bcat-1_I, Y44A6D.5_I, bcat-1_X, Y44A6D.5_X, pcca-1_I, pccb-1_I, pcca-1_X, pccb-1_X, ech-5_I, ech-5_X, acdh-1_I, acdh-2_I, acdh-3_I, acdh-9_I, acdh-1_X, acdh-2_X, acdh-3_X, acdh-9_X, mce-1_I, mce-1_X, ivd-1_I, ivd-1_X, mccc-1_I, F02A9.4_I, mccc-1_X, F02A9.4_X, gta-1_I, gta-1_X, ard-1_I, B0272.3_I, F54C8.1_I, ech-8_I, ech-9_I, hacd-1_I, ard-1_X, B0272.3_X, F54C8.1_X, ech-8_X, ech-9_X, hacd-1_X, ech-6_I, ech-7_I, ech-1.2_I, ech-1.1_I, ech-3_I, ech-6_X, ech-7_X, ech-1.2_X, ech-1.1_X, ech-3_X, hach-1_I, hach-1_X, B0250.5_I, B0250.5_X, bckd-1A_I, Y43F4A.4_I, bckd-1B_I, dld-1_I, dbt-1_I, bckd-1A_X, Y43F4A.4_X, bckd-1B_X, dld-1_X, dbt-1_X